L-arabinose degradation I in an organism or community that the file does not name
Subsystem of 382_genome (pavan-kumar-s/community_modelling), a genome-scale metabolic model of an organism or community that the file does not name. It holds 7 reactions and 5 genes.

reaction | equation | compartment | EC | gene rule | PMID
rxn01114_c0: ATP:D-ribulose 5-phosphotransferase | ATP + D-Ribulose => H+ + ADP + D-Ribulose5-phosphate | cytosol | 2.7.1.16 | NODE_1_3356307_3354649 | -
rxn01292_c0: L-Arabinose aldose-ketose-isomerase | L-Arabinose <=> L-Ribulose | cytosol | 5.3.1.4 | NODE_1_3354599_3353100 | -
rxn01763_c0: ATP:L-ribulose 5-phosphotransferase | ATP + L-Ribulose => H+ + ADP + L-ribulose-5-phosphate | cytosol | 2.7.1.16 | NODE_1_3356307_3354649 | -
rxn04082_c0: L-ribulose-5-phosphate 4-epimerase | L-ribulose-5-phosphate <=> D-Xylulose5-phosphate | cytosol | 5.1.3.4 | NODE_1_3075663_3076346 or NODE_1_3352979_3352290 or NODE_1_2302344_2303033 | -
rxn15244_c0: L-Arabinose aldose-ketose-isomerase | beta-L-Arabinose <=> L-Ribulose | cytosol | 5.3.1.4 | NODE_1_3354599_3353100 | -
rxn15245_c0: L-Arabinose aldose-ketose-isomerase | alpha-L-Arabinose <=> L-Ribulose | cytosol | 5.3.1.4 | NODE_1_3354599_3353100 | -
rxn15219_c0: ATP:D-ribulose 5-phosphotransferase | ATP + alpha-D-Ribulose => H+ + ADP + D-Ribulose5-phosphate | cytosol | 2.7.1.16 | NODE_1_3356307_3354649 | -